SRR9206140.asm1 (Gibbons-Lab/2021_microbiome_course_data): Glycine, serine and threonine metabolism
Organism: an organism or community that the file does not name
7 reactions and 10 genes.
The model file names no subsystems; reactions are grouped by the subsystem or pathway that their identifiers have in BiGG, VMH, KEGG or MetaCyc, so a group may be only a fragment of its pathway.

1. CHOLD3
   Choline + Nicotinamide adenine dinucleotide phosphate => Betaine aldehyde + H+ + Nicotinamide adenine dinucleotide phosphate - reduced  (cytosol)
   Genes: k141_112_66

2. Betaine-aldehyde dehydrogenase (BETALDHx), EC 1.2.1.8
   Betaine aldehyde + H2O + Nicotinamide adenine dinucleotide => Glycine betaine + 2 H+ + Nicotinamide adenine dinucleotide - reduced  (cytosol)
   Genes: k141_43_13
   Rhea 15305, 15306; KEGG R02565; MetaNetX MNXR96237

3. Glycine-cleavage complex (GCCa), EC 1.4.4.2
   Glycine + H+ + Lipoylprotein S2X => S Aminomethyldihydrolipoylprotein CH6NS2X + CO2  (cytosol)
   Genes: k141_27_83 or (k141_27_83 and k141_62_41) or (k141_137_56 and k141_27_83 and k141_46_25)
   KEGG R03425; MetaNetX MNXR100067

4. 2-Oxobutanoate dehydrogenase, cytosolic (OBDHc)
   2-Oxobutanoate + Coenzyme A + Nicotinamide adenine dinucleotide => CO2 + Nicotinamide adenine dinucleotide - reduced + Propanoyl-CoA  (cytosol)
   Genes: (k141_46_25 and k141_98_27) or (k141_92_17 and k141_98_27)
   Rhea 33223, 33224; MetaNetX MNXR102133

5. SERDA
   L-Serine => 2-aminoprop-2-enoate + H2O + H+  (cytosol)
   Genes: k141_45_119

6. APDH
   2-aminoprop-2-enoate + H2O + H+ => Ammonium + Pyruvate  (cytosol)

7. Serine racemase (SERR), EC 5.1.1.10, 5.1.1.18
   L-Serine <=> D-Serine  (cytosol)
   Genes: k141_14_23
   Rhea 10980, 10981; KEGG R00589; MetaNetX MNXR104348

Genes: k141_43_13, k141_112_66, k141_27_83, k141_62_41, k141_137_56, k141_46_25, k141_98_27, k141_92_17, k141_45_119, k141_14_23